SRR9205976.asm1 (Gibbons-Lab/2021_microbiome_course_data): Metabolite Repair
Organism: an organism or community that the file does not name
8 reactions and 1 gene.
The model file names no subsystems; reactions are grouped by the subsystem or pathway that their identifiers have in BiGG, VMH, KEGG or MetaCyc, so a group may be only a fragment of its pathway.

reaction | equation | compartment | EC | gene rule | PMID
NADHHR: NADH hydratase | H2O + Nicotinamide adenine dinucleotide - reduced => (R)-NADHX | cytosol | - | k141_47_29 (can also be spontaneous) | -
NADHXE: NADHX epimerase | Adenosine 5'-(3-{5-[(2S)-5-carbamoyl-2-hydroxy-3,4-dihydropyridin-1-yl]-5-deoxy-?-D-ribofuranosyl} dihydrogen diphosphate) <=> (R)-NADHX | cytosol | - | - | -
NADHHS: NADH hydratase | H2O + Nicotinamide adenine dinucleotide - reduced => Adenosine 5'-(3-{5-[(2S)-5-carbamoyl-2-hydroxy-3,4-dihydropyridin-1-yl]-5-deoxy-?-D-ribofuranosyl} dihydrogen diphosphate) | cytosol | - | k141_47_29 (can also be spontaneous) | -
NADHXD: NADHX dehydratase | ADP + Adenosine 5'-(3-{5-[(2S)-5-carbamoyl-2-hydroxy-3,4-dihydropyridin-1-yl]-5-deoxy-?-D-ribofuranosyl} dihydrogen diphosphate) => AMP + H+ + Nicotinamide adenine dinucleotide - reduced + Phosphate | cytosol | - | - | -
NADPHHR: NADPH hydratase | H2O + Nicotinamide adenine dinucleotide phosphate - reduced => (R)-NADPHX | cytosol | - | k141_47_29 (can also be spontaneous) | -
NADPHXE: NADPHX epimerase | (R)-NADPHX <=> (S)-NADPHX | cytosol | - | - | -
NADPHXD: NADPHX dehydratase | ADP + (S)-NADPHX => AMP + H+ + Nicotinamide adenine dinucleotide phosphate - reduced + Phosphate | cytosol | - | - | -
NADPHHS: NADPH hydratase | H2O + Nicotinamide adenine dinucleotide phosphate - reduced => (S)-NADPHX | cytosol | - | k141_47_29 (can also be spontaneous) | -